long chain fatty acid ester synthesis (engineered) in an organism or community that the file does not name
Subsystem of B22L (wtscott31/megasphaera-mjr8396c-gem), a genome-scale metabolic model of an organism or community that the file does not name. It holds 35 reactions and 5 genes.

reaction | equation | compartment | EC | gene rule | PMID
rxn00011_c0: pyruvate:thiamin diphosphate acetaldehydetransferase (decarboxylating) | H+ + Pyruvate + TPP → CO2 + 2-Hydroxyethyl-ThPP | cytosol | 2.2.1.6 | NZ_CP007443_1_231 | -
rxn00873_c0: Butanoate:CoA ligase (AMP-forming) | ATP + CoA + Butyrate → PPi + H+ + AMP + Butyryl-CoA | cytosol | 6.2.1.2, 6.2.1.3 | NZ_CP007443_1_1635 or NZ_CP007443_1_775 or NZ_CP007443_1_830 or NZ_CP007443_1_835 | -
rxn00947_c0: Palmitate:CoA ligase (AMP-forming) | ATP + CoA + Palmitate → PPi + H+ + AMP + Palmitoyl-CoA | cytosol | 6.2.1.2, 6.2.1.3 | NZ_CP007443_1_1635 or NZ_CP007443_1_775 or NZ_CP007443_1_830 or NZ_CP007443_1_835 | -
rxn05247_c0: FACOAL140(ISO) | ATP + CoA + fa1 → PPi + AMP + fa1coa | cytosol | 6.2.1.2, 6.2.1.3 | NZ_CP007443_1_1635 or NZ_CP007443_1_775 or NZ_CP007443_1_830 or NZ_CP007443_1_835 | -
rxn05248_c0: FACOAL150(anteiso) | ATP + CoA + fa4 → PPi + AMP + fa4coa | cytosol | 6.2.1.2, 6.2.1.3 | NZ_CP007443_1_1635 or NZ_CP007443_1_775 or NZ_CP007443_1_830 or NZ_CP007443_1_835 | -
rxn05249_c0: FACOAL150(ISO) | ATP + CoA + fa3 → PPi + AMP + fa3coa | cytosol | 6.2.1.2, 6.2.1.3 | NZ_CP007443_1_1635 or NZ_CP007443_1_775 or NZ_CP007443_1_830 or NZ_CP007443_1_835 | -
rxn05250_c0: FACOAL160(ISO) | ATP + CoA + fa6 → PPi + AMP + fa6coa | cytosol | 6.2.1.2, 6.2.1.3 | NZ_CP007443_1_1635 or NZ_CP007443_1_775 or NZ_CP007443_1_830 or NZ_CP007443_1_835 | -
rxn05251_c0: FACOAL170(anteiso) | ATP + CoA + fa12 → PPi + AMP + fa12coa | cytosol | 6.2.1.2, 6.2.1.3 | NZ_CP007443_1_1635 or NZ_CP007443_1_775 or NZ_CP007443_1_830 or NZ_CP007443_1_835 | -
rxn05252_c0: FACOAL170(ISO) | ATP + CoA + fa11 → PPi + AMP + fa11coa | cytosol | 6.2.1.2, 6.2.1.3 | NZ_CP007443_1_1635 or NZ_CP007443_1_775 or NZ_CP007443_1_830 or NZ_CP007443_1_835 | -
rxn05736_c0: acyl-coenzyme A ligase | ATP + CoA + Myristic acid → PPi + H+ + AMP + Myristoyl-CoA | cytosol | 6.2.1.2, 6.2.1.3 | NZ_CP007443_1_1635 or NZ_CP007443_1_775 or NZ_CP007443_1_830 or NZ_CP007443_1_835 | -
rxn08448_c0: fatty-acid-CoA ligase (decanoate transport via vectoral Co-A coupling) | ATP [cytosol] + CoA [cytosol] + H+ [extracellular space] + Decanoate [extracellular space] → PPi [cytosol] + 2 H+ [cytosol] + AMP [cytosol] + Decanoyl-CoA [cytosol] | several | 6.2.1.2, 6.2.1.3 | NZ_CP007443_1_1635 or NZ_CP007443_1_775 or NZ_CP007443_1_830 or NZ_CP007443_1_835 | -
rxn08449_c0: fatty-acid-CoA ligase (dodecanoate transport via vectoral Co-A coupling) | ATP [cytosol] + CoA [cytosol] + H+ [extracellular space] + ddca [extracellular space] → PPi [cytosol] + 2 H+ [cytosol] + AMP [cytosol] + Lauroyl-CoA [cytosol] | several | 6.2.1.2, 6.2.1.3 | NZ_CP007443_1_1635 or NZ_CP007443_1_775 or NZ_CP007443_1_830 or NZ_CP007443_1_835 | -
rxn08450_c0: fatty-acid-CoA ligase (tetradecanoate transport via vectoral Co-A coupling) | ATP [cytosol] + CoA [cytosol] + H+ [extracellular space] + Myristic acid [extracellular space] → PPi [cytosol] + 2 H+ [cytosol] + AMP [cytosol] + Myristoyl-CoA [cytosol] | several | 6.2.1.2, 6.2.1.3 | NZ_CP007443_1_1635 or NZ_CP007443_1_775 or NZ_CP007443_1_830 or NZ_CP007443_1_835 | -
rxn08451_c0: fatty-acid-CoA ligase (tetradecenoate transport via vectoral Co-A coupling) | ATP [cytosol] + CoA [cytosol] + H+ [extracellular space] + tetradecenoate [extracellular space] → PPi [cytosol] + H+ [cytosol] + AMP [cytosol] + Tetradecenoyl-CoA [cytosol] | several | 6.2.1.2, 6.2.1.3 | NZ_CP007443_1_1635 or NZ_CP007443_1_775 or NZ_CP007443_1_830 or NZ_CP007443_1_835 | -
rxn08452_c0: fatty-acid-CoA ligase (hexadecanoate transport via vectoral Co-A coupling) | ATP [cytosol] + CoA [cytosol] + H+ [extracellular space] + Palmitate [extracellular space] → PPi [cytosol] + 2 H+ [cytosol] + AMP [cytosol] + Palmitoyl-CoA [cytosol] | several | 6.2.1.2, 6.2.1.3 | NZ_CP007443_1_1635 or NZ_CP007443_1_775 or NZ_CP007443_1_830 or NZ_CP007443_1_835 | -
rxn08453_c0: fatty-acid-CoA ligase (hexadecenoate transport via vectoral Co-A coupling) | ATP [cytosol] + CoA [cytosol] + H+ [extracellular space] + hexadecenoate [extracellular space] → PPi [cytosol] + H+ [cytosol] + AMP [cytosol] + Hexadecenoyl-CoA [cytosol] | several | 6.2.1.2, 6.2.1.3 | NZ_CP007443_1_1635 or NZ_CP007443_1_775 or NZ_CP007443_1_830 or NZ_CP007443_1_835 | -
rxn08454_c0: fatty-acid-CoA ligase (octadecanoate transport via vectoral Co-A coupling) | ATP [cytosol] + CoA [cytosol] + H+ [extracellular space] + ocdca [extracellular space] → PPi [cytosol] + 2 H+ [cytosol] + AMP [cytosol] + strcoa [cytosol] | several | 6.2.1.2, 6.2.1.3 | NZ_CP007443_1_1635 or NZ_CP007443_1_775 or NZ_CP007443_1_830 or NZ_CP007443_1_835 | -
rxn08455_c0: fatty-acid-CoA ligase (octadecenoate transport via vectoral Co-A coupling) | ATP [cytosol] + CoA [cytosol] + H+ [extracellular space] + octadecenoate [extracellular space] → PPi [cytosol] + H+ [cytosol] + AMP [cytosol] + Octadecenoyl-CoA [cytosol] | several | 6.2.1.2, 6.2.1.3 | NZ_CP007443_1_1635 or NZ_CP007443_1_775 or NZ_CP007443_1_830 or NZ_CP007443_1_835 | -
rxn08456_c0: fatty-acid-CoA ligase (hexanoate transport via vectoral Co-A coupling) | ATP [cytosol] + CoA [cytosol] + H+ [extracellular space] + Hexanoate [extracellular space] → PPi [cytosol] + 2 H+ [cytosol] + AMP [cytosol] + Hexanoyl-CoA [cytosol] | several | 6.2.1.2, 6.2.1.3 | NZ_CP007443_1_1635 or NZ_CP007443_1_775 or NZ_CP007443_1_830 or NZ_CP007443_1_835 | -
rxn08457_c0: fatty-acid-CoA ligase (octanoate transport via vectoral Co-A coupling) | ATP [cytosol] + CoA [cytosol] + H+ [extracellular space] + octanoate [extracellular space] → PPi [cytosol] + 2 H+ [cytosol] + AMP [cytosol] + Octanoyl-CoA [cytosol] | several | 6.2.1.2, 6.2.1.3 | NZ_CP007443_1_1635 or NZ_CP007443_1_775 or NZ_CP007443_1_830 or NZ_CP007443_1_835 | -
rxn09444_c0: octanoyl-CoA ligase | ATP + CoA + octanoate → PPi + H+ + AMP + Octanoyl-CoA | cytosol | 6.2.1.2, 6.2.1.3 | NZ_CP007443_1_1635 or NZ_CP007443_1_775 or NZ_CP007443_1_830 or NZ_CP007443_1_835 | -
rxn09447_c0: fatty-acid--CoA ligase (octadecynoate) | ATP + CoA + octadecynoate → PPi + AMP + Octadecynoyl-CoA | cytosol | 6.2.1.2, 6.2.1.3 | NZ_CP007443_1_1635 or NZ_CP007443_1_775 or NZ_CP007443_1_830 or NZ_CP007443_1_835 | -
rxn09449_c0: acyl-coenzyme A ligase | ATP + CoA + ocdca → PPi + H+ + AMP + strcoa | cytosol | 6.2.1.2, 6.2.1.3 | NZ_CP007443_1_1635 or NZ_CP007443_1_775 or NZ_CP007443_1_830 or NZ_CP007443_1_835 | -
rxn09452_c0: acyl-coenzyme A ligase | ATP + CoA + ddca → PPi + H+ + AMP + Lauroyl-CoA | cytosol | 6.2.1.2, 6.2.1.3 | NZ_CP007443_1_1635 or NZ_CP007443_1_775 or NZ_CP007443_1_830 or NZ_CP007443_1_835 | -
rxn09453_c0: fatty-acid--CoA ligase (decanoate), peroxisomal | ATP + CoA + Decanoate → PPi + H+ + AMP + Decanoyl-CoA | cytosol | 6.2.1.2, 6.2.1.3 | NZ_CP007443_1_1635 or NZ_CP007443_1_775 or NZ_CP007443_1_830 or NZ_CP007443_1_835 | -
rxn10019_c0: fatty-acid--CoA ligase (Iso-C16:1) | ATP + CoA + Fatty acid (Iso-C16:1) ⇌ PPi + H+ + AMP + Iso-C16:1 CoA | cytosol | 6.2.1.2, 6.2.1.3 | NZ_CP007443_1_1635 or NZ_CP007443_1_775 or NZ_CP007443_1_830 or NZ_CP007443_1_835 | -
rxn10020_c0: fatty-acid--CoA ligase (anteiso-C17:1) | ATP + CoA + Fatty acid (Anteiso-C17:1) ⇌ PPi + H+ + AMP + Anteiso-C17:1 CoA | cytosol | 6.2.1.2, 6.2.1.3 | NZ_CP007443_1_1635 or NZ_CP007443_1_775 or NZ_CP007443_1_830 or NZ_CP007443_1_835 | -
rxn10021_c0: fatty-acid--CoA ligase (Iso-C17:1) | ATP + CoA + Fatty acid (Iso-C17:1) ⇌ PPi + H+ + AMP + Iso-C17:1 CoA | cytosol | 6.2.1.2, 6.2.1.3 | NZ_CP007443_1_1635 or NZ_CP007443_1_775 or NZ_CP007443_1_830 or NZ_CP007443_1_835 | -
rxn10404_c0: fatty-acid--CoA ligase (Iso-C14:0) | ATP + CoA + fa1 → PPi + AMP + Iso-C14:0 CoA | cytosol | 6.2.1.2, 6.2.1.3 | NZ_CP007443_1_1635 or NZ_CP007443_1_775 or NZ_CP007443_1_830 or NZ_CP007443_1_835 | -
rxn10405_c0: fatty-acid--CoA ligase (anteiso-C15:0) | ATP + CoA + fa4 → PPi + AMP + Anteiso-C15:0 CoA | cytosol | 6.2.1.2, 6.2.1.3 | NZ_CP007443_1_1635 or NZ_CP007443_1_775 or NZ_CP007443_1_830 or NZ_CP007443_1_835 | -
rxn10406_c0: fatty-acid--CoA ligase (Iso-C15:0) | ATP + CoA + fa3 → PPi + AMP + Iso-C15:0 CoA | cytosol | 6.2.1.2, 6.2.1.3 | NZ_CP007443_1_1635 or NZ_CP007443_1_775 or NZ_CP007443_1_830 or NZ_CP007443_1_835 | -
rxn10407_c0: fatty-acid--CoA ligase (Iso-C16:0) | ATP + CoA + fa6 → PPi + AMP + Iso-C16:0 CoA | cytosol | 6.2.1.2, 6.2.1.3 | NZ_CP007443_1_1635 or NZ_CP007443_1_775 or NZ_CP007443_1_830 or NZ_CP007443_1_835 | -
rxn10409_c0: fatty-acid--CoA ligase (Iso-C17:0) | ATP + CoA + fa11 → PPi + AMP + Iso-C17:0 CoA | cytosol | 6.2.1.2, 6.2.1.3 | NZ_CP007443_1_1635 or NZ_CP007443_1_775 or NZ_CP007443_1_830 or NZ_CP007443_1_835 | -
rxn12282_c0: acyl coa transferase (c18:1(c9)) | ATP + CoA + Oleate → PPi + H+ + AMP + cis-octadec-9-enoyl-coa | cytosol | 6.2.1.2, 6.2.1.3 | NZ_CP007443_1_1635 or NZ_CP007443_1_775 or NZ_CP007443_1_830 or NZ_CP007443_1_835 | -
rxn13209_c0: 4-Methyl-2-oxopentanoate decarboxylase | H+ + 4MOP → CO2 + 3-Methylbutanal | cytosol | 4.1.1.72 | - | -

Genes: NZ_CP007443_1_231, NZ_CP007443_1_1635, NZ_CP007443_1_775, NZ_CP007443_1_830, NZ_CP007443_1_835